One subsystem of AGORA2 Escherichia coli EC4448, a genome-scale metabolic model of Escherichia coli EC4448, version 2.01: 20 reactions and 26 genes.

- L-aspartate + H2O + O2 → Hydrogen peroxide + Ammonium + Oxaloacetate in the cytosol. L-aspartate oxidase (EC 1.4.3.16), encoded by WP_001094279.1 or ECEC4448_RS18780.
- L-aspartate + Fumarate → H+ + Iminoaspartate + Succinate in the cytosol. L-aspartate oxidase (EC 1.4.3.16), no gene assigned.
- Dihydroxyacetone phosphate + Iminoaspartate → 2 H2O + phosphate + quinolinate(2-) in the cytosol. quinolinate synthase (EC 4.1.99.-), encoded by 1005534.3.928.peg.
- 2 H+ + 5-Phospho-alpha-D-ribose 1-diphosphate + quinolinate(2-) → CO2 + Nicotinate D-ribonucleotide + Diphosphate in the cytosol. Nicotinate-Nucleotide Diphosphorylase (Carboxylating) (EC 2.4.2.19), encoded by 1005534.3.243.peg.
- ATP + H+ + Nicotinate D-ribonucleotide → Deamino-NAD+ + Diphosphate in the cytosol. Nicotinate-Nucleotide Adenylyltransferase (EC 2.7.7.1, 2.7.7.18), encoded by 1005534.3.822.peg.
- ATP + Deamino-NAD+ + Ammonium → AMP + H+ + NAD+ + Diphosphate in the cytosol. NAD synthase (nh3) (EC 6.3.1.5, 6.3.5.1), encoded by 1005534.3.2318.peg.
- ATP + Deamino-NAD+ + L-glutamine + H2O → AMP + L-glutamate + H+ + NAD+ + Diphosphate in the cytosol. NAD Synthase (Glutamine-Hydrolysing) (EC 6.3.5.1), encoded by WP_000970087.1.
- 5,6-Dimethylbenzimidazole + Nicotinate D-ribonucleotide → N1-(5-Phospho-alpha-D-ribosyl)-5,6-dimethylbenzimidazole + H+ + Nicotinate in the cytosol. Nicotinate-nucleotide dimethylbenzimidazole phosphoribosyltransferase (EC 2.4.2.21), encoded by ECEC4448_RS14470 or WP_001193830.1.
- H+ + Nicotinate + 5-Phospho-alpha-D-ribose 1-diphosphate → Nicotinate D-ribonucleotide + Diphosphate in the cytosol. NAPRTase (EC 2.4.2.11), encoded by ECEC4448_RS06205 or WP_001301736.1.
- H2O + Nicotinate D-ribonucleotide → Nicotinate D-ribonucleoside + phosphate in the cytosol. Nicotinate D-Ribonucleotide Phosphohydrolase (EC 3.1.3.-, 3.1.3.5), encoded by ECEC4448_RS03555.
- H+ + Nicotinate + alpha-D-Ribose 1-phosphate ⇌ Nicotinate D-ribonucleoside + phosphate in the cytosol. nucleotide phosphatase (EC 2.4.2.1), encoded by ECEC4448_RS28715 or WP_000224877.1.
- L-aspartate + O2 → Hydrogen peroxide + H+ + Iminoaspartate in the cytosol. L-aspartate oxidase (EC 1.4.3.16), encoded by 1005534.3.3389.peg.
- ATP + NAD+ → ADP + H+ + NADP+ in the cytosol. NAD Kinase (EC 2.7.1.23), encoded by ECEC4448_RS18965.
- dTTP + NAD+ → dTDP + H+ + NADP+ in the cytosol. NAD kinase (dTTP) (EC 2.7.1.23), encoded by ECEC4448_RS18965.
- H2O + NADP+ → NAD+ + phosphate in the cytosol. NADP phosphatase (EC 3.1.3.-, 3.1.3.1, 3.1.3.2), encoded by WP_001302045.1.
- ATP + H+ + NMN → NAD+ + Diphosphate in the cytosol. nicotinamide-nucleotide adenylyltransferase (EC 2.7.7.1, 2.7.7.18), encoded by ECEC4448_RS28745 or ECEC4448_RS04325.
- ADP + H+ + NMN → ATP + N-Ribosylnicotinamide in the cytosol. NMN phosphatase (EC 3.1.3.2), encoded by ECEC4448_RS28745 or ECEC4448_RS00855.
- phosphate + N-Ribosylnicotinamide ⇌ H+ + Nicotinamide + alpha-D-Ribose 1-phosphate in the cytosol. Purine-Nucleoside Phosphorylase (EC 2.4.2.-, 2.4.2.1), encoded by ECEC4448_RS28715 or WP_000224877.1.
- H2O + Nicotinamide → Nicotinate + Ammonium in the cytosol. nicotinamidase (EC 3.5.1.19), encoded by ECEC4448_RS13160.
- NAD+ + NADPH ⇌ NADH + NADP+ in the cytosol. NAD(P) transhydrogenase (B-specific) (EC 1.6.1.1), encoded by (ECEC4448_RS26470 or WP_001120810.1) or ECEC4448_RS12285 or (ECEC4448_RS12280 or WP_000014036.1).

Genes: WP_001094279.1, ECEC4448_RS18780, 1005534.3.3389.peg, ECEC4448_RS18965, WP_001302045.1, 1005534.3.2318.peg, WP_000970087.1, ECEC4448_RS06205, WP_001301736.1, ECEC4448_RS28745, ECEC4448_RS04325, ECEC4448_RS00855, ECEC4448_RS13160, 1005534.3.822.peg, ECEC4448_RS14470, WP_001193830.1, 1005534.3.243.peg, ECEC4448_RS28715, WP_000224877.1, ECEC4448_RS03555, 1005534.3.928.peg, ECEC4448_RS26470, WP_001120810.1, ECEC4448_RS12285, ECEC4448_RS12280, WP_000014036.1

Subsystem: NAD metabolism